One subsystem of 1316410.3 (emmamglass/PATHGENN), a genome-scale metabolic model of Streptococcus sp. HSISS1: 5 reactions and 5 genes.
The model file names no subsystems; reactions are grouped by the subsystem or pathway that their identifiers have in BiGG, VMH, KEGG or MetaCyc, so a group may be only a fragment of its pathway.
Gene identifiers with a prefix, such as ssah:HSISS4_01120, appear to be sequence matches in KEGG and can belong to other species.

reaction | equation | compartment | EC | gene rule | PMID
5,10-methylenetetrahydromethanopterin:glycine hydroxymethyltransferase | H4MPT + L-Serine <-> 5,10-Methylenetetrahydromethanopterin + H2O + Glycine | cytosol | 2.1.2.-, 2.1.2.1 | ssah:HSISS4_01120 | -
Phosphofructokinase | ATP + D-fructose-6-phosphate <-> ADP + H+ + D-fructose-1,6-bisphosphate | cytosol | 2.7.1.11 | stj:SALIVA_0891 | -
Fructose-Bisphosphate Aldolase, Putative | Glycerone-phosphate + Glyceraldehyde3-phosphate <-> D-fructose-1,6-bisphosphate | cytosol | 4.1.2.13 | ssr:SALIVB_2030 | -
(2S)-Lactyl-2-Diphospho-5'-Guanosine:7,8-Didemethyl-8-Hydroxy-5-Deazariboflavin Lactylphosphotransferase | 7,8-didemethyl-8-hydroxy-5-deazariboflavin + lactyl-(2)-diphospho-(5')-guanosine -> 10-[(2S,3S,4R)-5-{[(1S)-1-carboxylatoethyl phosphonato]oxy}-2,3,4-trihydroxypentyl]-8-hydroxy- 2,4-dioxo-2H,3H,4H,10H-pyrimido[4,5-b]quinolin-3-ide + H+ + GMP | cytosol | 2.7.8.28 | mhu:Mhun_2444 | -
S-FORMYLGLUTATHIONE-HYDROLASE-RXN | S-Formylglutathione + H2O <-> GSH + Formate + H+ | cytosol | 3.1.2.12 | pgi:PG_0425 | -

Genes: ssah:HSISS4_01120, stj:SALIVA_0891, mhu:Mhun_2444, ssr:SALIVB_2030, pgi:PG_0425

Subsystem: Methane metabolism